Path2Models BMID000000140354: Glutathione metabolism
Organism: Streptomyces cattleya (strain ATCC 35852 / DSM 46488 / JCM 4925 / NBRC 14057 / NRRL 8057)
16 reactions and 21 genes.
The model assigns no subsystems; reactions are grouped by the KEGG pathway of their KEGG reaction, so a group may be only a fragment of its pathway. Arrows are two-way because the pipeline did not curate directions.

1. D-glucose-6-phosphate:NADP+ 1-oxidoreductase, EC 1.1.1.49
   H(+) + 6-O-phosphono-D-glucono-1,5-lactone + NADPH <-> NADP(+) + beta-D-glucose 6-phosphate(2-)  (intracellular)
   Genes: SCAT_1098 or MetaCyc_GJCM_1091_MONOMER
   KEGG R00835, R02736

2. 6-phospho-D-gluconate:NADP+ 2-oxidoreductase (decarboxylating), EC 1.1.1.-, 1.1.1.44
   CO(2) + D-ribulose 5-phosphate(2-) + NADPH <-> 6-phosphonatooxy-D-gluconate + NADP(+)  (intracellular)
   Genes: SCAT_3115
   KEGG R01528

3. Isocitrate:NADP+ oxidoreductase (decarboxylating), EC 1.1.1.42
   CO(2) + 2-oxoglutarate + NADPH <-> NADP(+) + isocitrate(3-)  (intracellular)
   Genes: SCAT_p1101
   KEGG R00267

4. glutathione:NADP+ oxidoreductase, EC 1.6.4.2, 1.8.1.7
   H(+) + glutathione disulfide(2-) + NADPH <-> NADP(+) + 2 glutathione  (intracellular)
   Genes: MetaCyc_GJCM_1299_MONOMER
   KEGG R00115

5. glutathione:hydrogen-peroxide oxidoreductase, EC 1.11.1.9
   hydrogen peroxide + 2 glutathione <-> glutathione disulfide(2-) + 2 H2O  (intracellular)
   Genes: SCAT_4793 or MetaCyc_GJCM_4831_MONOMER
   KEGG R00274

6. glutathione:lipid-hydroperoxide oxidoreductase, EC 1.11.1.12
   lipid + glutathione disulfide(2-) + 2 H2O <-> alkyl hydroperoxide + 2 glutathione  (intracellular)
   Genes: MetaCyc_GJCM_4831_MONOMER
   KEGG R03167

7. glutathione gamma-glutamylaminopeptidase, EC 2.3.2.2, 3.4.11.4, 3.4.19.13
   H2O + glutathione <-> L-cysteinylglycine + L-glutamate  (intracellular)
   Genes: SCAT_4837 or SCAT_4848
   KEGG R00494

8. L-cysteinylglycine dipeptidase, EC 3.4.11.1, 3.4.11.2, 3.4.11.23, 3.4.13.-, 3.4.13.18, 3.4.13.3
   H2O + L-cysteinylglycine <-> glycine + L-cysteine zwitterion  (intracellular)
   Genes: SCAT_1755 or SCAT_1757 or SCAT_1302
   KEGG R00899

9. L-glutamate:L-cysteine gamma-ligase (ADP-forming), EC 6.3.2.2
   H(+) + L-gamma-glutamyl-L-cysteinate(1-) + ADP + phosphate <-> ATP + L-cysteine zwitterion + L-glutamate  (intracellular)
   Genes: SCAT_4659 or MetaCyc_GJCM_4697_MONOMER
   KEGG R00894

10. (5-Glutamyl)-peptide:amino-acid 5-glutamyltransferase, EC 2.3.2.2
   H2O + R-S-Glutathione <-> H(+) + R-S-Cysteinylglycine + L-glutamate  (intracellular)
   Genes: SCAT_4837 or SCAT_4848
   KEGG R03916

11. R04951, EC 3.4.11.1, 3.4.11.2, 3.4.11.23, 3.4.13.-
   H2O + R-S-Cysteinylglycine <-> S-alkyl-L-cysteine + glycine  (intracellular)
   Genes: SCAT_1755 or SCAT_1757 or SCAT_1302
   KEGG R04951

12. gamma-L-glutamyl-L-cysteine:glycine ligase (ADP-forming), EC 6.3.2.3
   H(+) + glutathione + ADP + phosphate <-> glycine + ATP + L-gamma-glutamyl-L-cysteinate(1-)  (intracellular)
   KEGG R00497

13. 5-oxo-L-proline amidohydrolase (ATP-hydrolysing), EC 3.5.2.9
   2 H2O + ATP + 5-oxo-L-prolinate <-> H(+) + ADP + L-glutamate + phosphate  (intracellular)
   Genes: SCAT_0740 or MetaCyc_GJCM_741_MONOMER
   KEGG R00251

14. glutathione:L-amino-acid 5-glutamyltransferase, EC 2.3.2.2
   H(+) + an L-amino acid + glutathione <-> 5-L-glutamyl amino acid + L-cysteinylglycine  (intracellular)
   Genes: SCAT_4837 or SCAT_4848 or MetaCyc_GJCM_4875_MONOMER or MetaCyc_GJCM_4886_MONOMER
   KEGG R01262

15. (5-L-Glutamyl)-L-amino-acid 5-glutamyltransferase (cyclizing), EC 2.3.2.4
   H(+) + an L-amino acid + 5-oxo-L-prolinate <-> 5-L-glutamyl amino acid  (intracellular)
   KEGG R03749

16. L-ornithine carboxy-lyase (putrescine-forming), EC 4.1.1.17
   H(+) + L-ornithinium(1+) <-> putrescine + CO(2)  (intracellular)
   Genes: SCAT_p0585 or MetaCyc_GJCM_6456_MONOMER or MetaCyc_GJCM_2097_MONOMER
   KEGG R00670

Genes: SCAT_3115, SCAT_1098, MetaCyc_GJCM_1091_MONOMER, SCAT_p0585, MetaCyc_GJCM_6456_MONOMER, MetaCyc_GJCM_2097_MONOMER, SCAT_1755, SCAT_1757, SCAT_1302, SCAT_4837, SCAT_4848, SCAT_4793, MetaCyc_GJCM_4831_MONOMER, SCAT_p1101, SCAT_4659, MetaCyc_GJCM_4697_MONOMER, SCAT_0740, MetaCyc_GJCM_741_MONOMER, MetaCyc_GJCM_4875_MONOMER, MetaCyc_GJCM_4886_MONOMER, MetaCyc_GJCM_1299_MONOMER